One subsystem of AGORA2 Helicobacter pylori Hp P 41, a genome-scale metabolic model of Helicobacter pylori Hp P 41, version 2.01: 18 reactions and 10 genes.
Reactions are grouped by the subsystem they have in other AGORA2 strains.

1. alcophosphamide:NAD+ oxidoreductase
   Aldophosphamide + H+ + NADH <-> Alcophosphamide + NAD+  (cytoplasm)
   Genes: AYS13_RS07470 or AYS13_RS06065

2. 2-carboxybenzaldehyde dehydrogenase
   H2O + NAD+ + o-Formylbenzoic acid <-> 2 H+ + NADH + Phthalate  (cytoplasm)
   Genes: WP_000860896.1 or AYS13_RS06510

3. cis-3-Chloro-2-propene-1-ol:NAD+ oxidoreductase
   cis-3-Chloro-2-propene-1-ol + NAD+ <-> cis-3-Chloroallyl aldehyde + H+ + NADH  (cytoplasm)
   Genes: AYS13_RS06065 or AYS13_RS07470

4. 5-deoxy-5-fluorocytidine aminohydrolase
   5-Deoxy-5-fluorocytidine + H2O + H+ <-> 5-Deoxy-5-fluorouridine + Ammonium  (cytoplasm)
   Genes: AYS13_RS05015

5. formaldehyde:NAD+ oxidoreductase (mycothiol-formylating)
   formaldehyde + Mycothiol + NAD+ <-> H+ + NADH + S-Formylmycothiol  (cytoplasm)
   Genes: AYS13_RS06510 or WP_000860896.1

6. ATP:guanidinoethyyl-methyl-phosphate phosphotransferase
   ATP + Guanidinoethyl methyl phosphate <-> ADP + H+ + N-Phosphoguanidinoethyl methyl phosphate  (cytoplasm)
   Genes: AYS13_RS02840

7. Trichloroethanol:NAD+ Oxidoreductase, EC 1.1.1.1
   Chloral Hydrate + H+ + NADH -> Trichloroethanol + H2O + NAD+  (cytoplasm)
   Genes: AYS13_RS07470 or AYS13_RS06065

8. 4-Hydroxymethylsalicylaldehyde: NAD+ Oxidoreductase
   2-Hydroxy-4-hydroxymethyl-benzaldehyde + H2O + NAD+ <-> 4-Hydroxymethylsalicylate + 2 H+ + NADH  (cytoplasm)
   Genes: AYS13_RS06510 or WP_000860896.1

9. 1-Hydroxy-2-naphthaldehyde: NAD+ Oxidoreductase
   1-Hydroxy-2-naphthaldehyde + H2O + NAD+ <-> 1-Hydroxy-2-naphthoate + 2 H+ + NADH  (cytoplasm)
   Genes: AYS13_RS06510 or WP_000860896.1

10. 4-hydroxy-5-phenyltetrahydro-1,3-oxazin-2-one:NAD+ oxidoreductase
   4-Hydroxy-5-phenyltetrahydro-1,3-oxazin-2-one + NAD+ <-> 5-Phenyl-1,3-oxazinane-2,4-dione + H+ + NADH  (cytoplasm)
   Genes: AYS13_RS07470 or AYS13_RS06065

11. ATP:5-methyldeoxycytidine-5-phosphate phosphotransferase
   ATP + Deoxy-5-methylcytidylate <-> 5-Methyldeoxycytidine diphosphate + ADP  (cytoplasm)
   Genes: WP_001148067.1

12. 3-Methylsalicylaldehyde: NAD+ Oxidoreductase
   H2O + 2-Hydroxy-3-methylbenzaldehyde + NAD+ <-> 3-Methylsalicylate + 2 H+ + NADH  (cytoplasm)
   Genes: WP_000860896.1 or AYS13_RS06510

13. 1-Naphthaldehyde: NAD+ Oxidoreductase
   1-Naphthaldehyde + H2O + NAD+ <-> alpha-Naphthoic acid + 2 H+ + NADH  (cytoplasm)
   Genes: AYS13_RS06510 or WP_000860896.1

14. 2-Naphthaldehyde: NAD+ Oxidoreductase
   2-Naphthaldehyde + H2O + NAD+ <-> beta-Naphthoic acid + 2 H+ + NADH  (cytoplasm)
   Genes: AYS13_RS06510 or WP_000860896.1

15. 2-phenyl-1,3-propanediol monocarbamate:NAD+ oxidoreductase
   2-Phenyl-1,3-propanediol monocarbamate + NAD+ <-> 3-Carbamoyl-2-phenylpropionaldehyde + H+ + NADH  (cytoplasm)
   Genes: AYS13_RS06065 or AYS13_RS07470

16. trans-3-Chloro-2-propene-1-ol:NAD+ oxidoreductase
   NAD+ + trans-3-Chloro-2-propene-1-ol <-> H+ + NADH + trans-3-Chloroallyl aldehyde  (cytoplasm)
   Genes: AYS13_RS07470 or AYS13_RS06065

17. 6-thioinosine 5-monophosphate:NAD+ oxidoreductase
   6-Thioinosine 5-monophosphate + H2O + NAD+ <-> 6-Thioxanthine 5-monophosphate + H+ + NADH  (cytoplasm)
   Genes: WP_001223728.1

18. ATP:viomycin O-phosphotransferase
   ATP + Viomycin <-> ADP + H+ + O-Phosphoviomycin  (cytoplasm)
   Genes: WP_001279210.1 or AYS13_RS04385

Genes: AYS13_RS07470, AYS13_RS06065, WP_000860896.1, AYS13_RS06510, AYS13_RS05015, AYS13_RS02840, WP_001148067.1, WP_001223728.1, WP_001279210.1, AYS13_RS04385

Subsystem: Xenobiotics metabolism